Organism: Saccharomyces cerevisiae S288C
Source: YMDB

## Proteins
Probable 1-acyl-sn-glycerol-3-phosphate acyltransferase (SLC1, YDL052C, P33333); Glycerol-3-phosphate O-acyltransferase 1 (GPT1, YBL011W, P32784); Glycerol-3-phosphate O-acyltransferase 2 (GPT2, YKR067W, P36148); Lysophospholipid acyltransferase (ALE1, YOR175C, Q08548); CDP-diacylglycerol--glycerol-3-phosphate 3-phosphatidyltransferase (PGS1, YCL004W, P25578); Phosphatidate cytidylyltransferase (CDS1, YBR029C, P38221); Cardiolipin synthase (CRD1, YDL142C, Q07560); Lipase 5 (TGL5, YOR081C, Q12043); Lipase 4 (TGL4, YKR089C, P36165); Phosphatidylglycerophosphatase GEP4, mitochondrial (GEP4, YHR100C, P38812); Taz1p (N1NWI7); Cld1p (N1P9W4); Mitochondrial distribution and morphology protein 35 (MDM35, YKL053C-A, O60200); Mitochondrial distribution and morphology protein 10 (MDM10, YAL010C, P18409); Maintenance of mitochondrial morphology protein 1 (MMM1, YLL006W, P41800); Mitochondrial distribution and morphology protein 34 (MDM34, YGL219C, P53083); Phosphatidate cytidylyltransferase, mitochondrial (TAM41, YGR046W, P53230); Protein UPS1, mitochondrial (UPS1, YLR193C, Q05776); Lysophosphatidic acid:oleoyl-CoA acyltransferase 1 (LOA1, YPR139C, Q06508); Mitochondrial distribution and morphology protein 12 (MDM12, YOL009C, Q92328)

## Metabolites
Coenzyme A; Glycerol 3-phosphate; Pyrophosphate; LPA(16:0/0:0); Cytidine triphosphate; Palmityl-CoA; Dihydroxyacetone phosphate; Cytidine monophosphate; NADPH; NADP; hexadec-2-enoyl-CoA; palmitoyl-CoA; hydron; water; phosphate; PA(16:0/16:1(9Z)); CL(10:0/16:1(9Z)/20:1(11Z)/22:1(11Z)); 1-MLCL(0:0/16:0/16:0/16:0); 2-MLCL(10:0/16:1(9Z)/20:1(11Z)/0:0); CDP-DG(10:0/16:1(9Z)); CDP-DG(16:0/16:0); PA(10:0/16:1(9Z)); PGP(16:0/16:0); PG(16:0/16:0); Glycerone phosphate

## Reactions of these enzymes among the pathway's metabolites
1. CDP-DG(16:0/16:0) + Glycerol 3-phosphate => PGP(16:0/16:0) + hydron + Cytidine monophosphate; enzyme: CDP-diacylglycerol--glycerol-3-phosphate 3-phosphatidyltransferase (PGS1)
2. PGP(16:0/16:0) + water => phosphate + PG(16:0/16:0); enzyme: Phosphatidylglycerophosphatase GEP4, mitochondrial (GEP4)
3. PG(16:0/16:0) + CDP-DG(16:0/16:0) => Cytidine monophosphate + Hydrogen Ion + CL(10:0/16:1(9Z)/20:1(11Z)/22:1(11Z)); enzyme: Cardiolipin synthase (CRD1)
4. CL(10:0/16:1(9Z)/20:1(11Z)/22:1(11Z)) => 1-MLCL(0:0/16:0/16:0/16:0); enzyme: Cld1p (N1P9W4)
5. PA(10:0/16:1(9Z)) + Hydrogen Ion + Cytidine triphosphate => Pyrophosphate + CDP-DG(10:0/16:1(9Z)); enzyme: Phosphatidate cytidylyltransferase (CDS1), Phosphatidate cytidylyltransferase, mitochondrial (TAM41)
6. CDP-DG(10:0/16:1(9Z)) + Glycerol 3-phosphate => PGP(16:0/16:0) + Hydrogen Ion + Cytidine monophosphate; enzyme: CDP-diacylglycerol--glycerol-3-phosphate 3-phosphatidyltransferase (PGS1)
7. 2-MLCL(10:0/16:1(9Z)/20:1(11Z)/0:0) => CL(10:0/16:1(9Z)/20:1(11Z)/22:1(11Z)); enzyme: Taz1p (N1NWI7)

Pathway: Cardiolipin Biosynthesis CL(10:0/16:1(9Z)/20:1(11Z)/22:1(11Z)) (PW005576)